AGORA2 Enterococcus faecalis 7330245 2: Folate metabolism
Organism: Enterococcus faecalis 7330245 2
22 reactions and 15 genes.

1. 4-amino-4-deoxychorismate synthase, EC 2.6.1.85
   chorismate + L-glutamine -> 4-amino-4-deoxychorismate + L-glutamate  (cytosol)

2. 4-aminobenzoate synthase, EC 4.1.3.38
   4-amino-4-deoxychorismate -> 4-Aminobenzoate + H+ + Pyruvate  (cytosol)

3. dihydropteroate synthase, EC 2.5.1.15
   2-Amino-4-hydroxy-6-hydroxymethyl-7,8-dihydropteridine + 4-Aminobenzoate -> Dihydropteroate + H2O  (cytosol)
   Genes: Q9U_RS18190

4. dihydrofolate synthase, EC 6.3.2.12
   ATP + Dihydropteroate + L-glutamate -> ADP + 7,8-Dihydrofolate + H+ + phosphate  (cytosol)
   Genes: 1151200.3.2571_11_19.peg

5. dihydrofolate reductase, EC 1.5.1.3
   7,8-Dihydrofolate + NADP+ <-> Folate + NADPH  (cytosol)
   Genes: Q9U_RS11385

6. Dihydrofolate Reductase, EC 1.5.1.3
   7,8-Dihydrofolate + H+ + NADPH <-> NADP+ + 5,6,7,8-Tetrahydrofolate  (cytosol)
   Genes: 1151200.3.1582_12.peg or 1151200.3.273_12.peg

7. TetrahydrofolateL-glutamate gamma-ligase (ADP-forming), EC 6.3.2.17
   ATP + L-glutamate + 5,6,7,8-Tetrahydrofolate -> ADP + H+ + phosphate + Tetrahydrofolyl-[Glu](2)  (cytosol)
   Genes: 1151200.3.2571_11_19.peg

8. Formate-Tetrahydrofolate Ligase, EC 6.3.2.17
   ATP + Formate + 5,6,7,8-Tetrahydrofolate -> 10-Formyltetrahydrofolate + ADP + phosphate  (cytosol)
   Genes: Q9U_RS12080

9. Folylpolyglutamate Synthetase (10Fthf), EC 6.3.2.17
   10-Formyltetrahydrofolate + ATP + 4 L-glutamate -> 10-formyltetrahydrofolate-[Glu](5) + ADP + 3 H2O + H+ + phosphate  (cytosol)
   Genes: Q9U_RS16380 and Q9U_RS16380

10. Methenyltetrahydrofolate Cyclohydrolase, EC 3.5.4.9
   H2O + 5,10-Methenyltetrahydrofolate <-> 10-Formyltetrahydrofolate + H+  (cytosol)
   Genes: Q9U_RS12080 or (Q9U_RS08510 and Q9U_RS08510)

11. dihydropteroate synthase, EC 2.5.1.15
   2-Amino-4-hydroxy-6-hydroxymethyl-7,8-dihydropteridine diphosphate + 4-Aminobenzoate -> Dihydropteroate + Diphosphate  (cytosol)
   Genes: 1151200.3.2940.peg

12. alkaline phosphatase (Dihydroneopterin), EC 3.1.3.1
   7,8-dihydroneopterin 3-triphosphate(4-) + 3 H2O -> Dihydroneopterin + 2 H+ + 3 phosphate  (cytosol)
   Genes: Q9U_RS16835

13. dihydroneopterin aldolase, EC 4.1.2.25
   Dihydroneopterin -> 2-Amino-4-hydroxy-6-hydroxymethyl-7,8-dihydropteridine + glycolaldehyde  (cytosol)
   Genes: 1151200.3.2944_7.peg

14. 2-amino-4-hydroxy-6-hydroxymethyldihydropteridine diphosphokinase, EC 2.7.6.3
   2-Amino-4-hydroxy-6-hydroxymethyl-7,8-dihydropteridine + ATP -> 2-Amino-4-hydroxy-6-hydroxymethyl-7,8-dihydropteridine diphosphate + AMP + H+  (cytosol)
   Genes: 1151200.3.2943.peg

15. Meso-diaminopimelate D-dehydrogenase, EC 1.4.1.16
   meso-2,6-Diaminoheptanedioate + H2O + NADP+ <-> H+ + L-2-Amino-6-oxopimelate + NADPH + Ammonium  (cytosol)
   Genes: 1151200.3.1511.peg

16. 5-Formethyltetrahydrofolate Cyclo-Ligase, EC 6.3.3.2
   5-formyltetrahydrofolate(2-) + ATP -> ADP + 5,10-Methenyltetrahydrofolate + phosphate  (cytosol)
   Genes: Q9U_RS15980

17. Methylenetetrahydrofolate Dehydrogenase (NADP), EC 1.5.1.5
   5,10-Methylenetetrahydrofolate + NADP+ <-> 5,10-Methenyltetrahydrofolate + NADPH  (cytosol)
   Genes: Q9U_RS08510 and Q9U_RS08510

18. methylenetetrahydrofolate reductase NADPH2, EC 1.5.1.20
   5-Methyltetrahydrofolate + NADP+ <-> 2 H+ + 5,10-Methylenetetrahydrofolate + NADPH  (cytosol)

19. GTP 7, 8-8, 9-Dihydrolase, EC 3.5.4.16
   GTP + H2O -> Formamidopyrimidine nucleoside triphosphate  (cytosol)
   Genes: Q9U_RS18200

20. Formamidopyrimidine Nucleoside Triphosphate 7, 8-8, 9-Dihydrolase, EC 3.5.4.16
   Formamidopyrimidine nucleoside triphosphate + H2O -> 2,5-Diaminopyrimidine nucleoside triphosphate + Formate + H+  (cytosol)
   Genes: Q9U_RS18200

21. GTP 7, 8-8, 9-Dihydrolase, EC 3.5.4.16
   2,5-Diaminopyrimidine nucleoside triphosphate -> 2,5-Diamino-6-(5-triphosphoryl-3,4-trihydroxy-2-oxopentyl)- amino-4-oxopyrimidine  (cytosol)
   Genes: Q9U_RS18200

22. 2-Amino-4-Hydroxy-6- (Erythro-1, 2, 3-Trihydroxypropyl) Dihydropteridine Triphosphate 7, 8-8, 9-Dihydrolase, EC 3.5.4.16
   7,8-dihydroneopterin 3-triphosphate(4-) + H2O -> 2,5-Diamino-6-(5-triphosphoryl-3,4-trihydroxy-2-oxopentyl)- amino-4-oxopyrimidine  (cytosol)
   Genes: Q9U_RS18200

Genes: Q9U_RS16835, 1151200.3.1511.peg, Q9U_RS11385, 1151200.3.1582_12.peg, 1151200.3.273_12.peg, 1151200.3.2571_11_19.peg, 1151200.3.2944_7.peg, Q9U_RS18190, 1151200.3.2940.peg, Q9U_RS16380, Q9U_RS15980, Q9U_RS12080, 1151200.3.2943.peg, Q9U_RS08510, Q9U_RS18200